Cardiolipin Biosynthesis CL(20:4(5Z,8Z,11Z,14Z)/16:1(9Z)/20:3(11Z,14Z,17Z)/22:5(4Z,7Z,10Z,13Z,16Z)) (SMP0316496)

Organism: Mus musculus
Category: Metabolite Pathway / Metabolic

Description
Cardiolipin (CL) is an important component of the inner mitochondrial membrane where it constitutes about 20% of the total lipid composition. It is essential for the optimal function of numerous enzymes that are involved in mitochondrial energy metabolism (Wikipedia). Cardiolipin biosynthesis occurs mainly in the mitochondria, but there also exists an alternative synthesis route for CDP-diacylglycerol that takes place in the endoplasmic reticulum. This second route may supplement this pathway. All membrane-localized enzymes are coloured dark green in the image. First, dihydroxyacetone phosphate (or glycerone phosphate) from glycolysis is used by the cytosolic enzyme glycerol-3-phosphate dehydrogenase [NAD(+)] to synthesize sn-glycerol 3-phosphate. Second, the mitochondrial outer membrane enzyme glycerol-3-phosphate acyltransferase esterifies an acyl-group to the sn-1 position of sn-glycerol 3-phosphate to form 1-acyl-sn-glycerol 3-phosphate (lysophosphatidic acid or LPA). Third, the enzyme 1-acyl-sn-glycerol-3-phosphate acyltransferase converts LPA into phosphatidic acid (PA or 1,2-diacyl-sn-glycerol 3-phosphate) by esterifying an acyl-group to the sn-2 position of the glycerol backbone. PA is then transferred to the inner mitochondrial membrane to continue cardiolipin synthesis. Fourth, magnesium-dependent phosphatidate cytidylyltransferase catalyzes the conversion of PA into CDP-diacylglycerol. Fifth, CDP-diacylglycerol--glycerol-3-phosphate 3-phosphatidyltransferase synthesizes phosphatidylglycerophosphate (PGP). Sixth, phosphatidylglycerophosphatase and protein-tyrosine phosphatase dephosphorylates PGP to form phosphatidylglycerol (PG). Last, cardiolipin synthase catalyzes the synthesis of cardiolipin by transferring a phosphatidyl group from a second CDP-diacylglycerol to PG. It requires a divalent metal cation cofactor.

Reactions among these elements
1. Dihydroxyacetone phosphate + NADH => Glycerol 3-phosphate + NAD; enzyme: Glycerol-3-phosphate dehydrogenase [NAD(+)], cytoplasmic (Gpd1)
2. Arachidonyl-CoA + Glycerol 3-phosphate => Coenzyme A + LysoPA(20:4(5Z,8Z,11Z,14Z)/0:0); enzyme: Glycerol-3-phosphate acyltransferase (Gpam)
3. LysoPA(20:4(5Z,8Z,11Z,14Z)/0:0) + Palmitoleyl-CoA => PA(20:4(5Z,8Z,11Z,14Z)/16:1(9Z)) + Coenzyme A; enzyme: 1-Acyl-sn-glycerol-3-phosphate acyltransferase epsilon (Agpat5)
4. Cytidine triphosphate + PA(20:4(5Z,8Z,11Z,14Z)/16:1(9Z)) => Pyrophosphate + CDP-DG(20:4(5Z,8Z,11Z,14Z)/16:1(9Z)); enzyme: Phosphatidate cytidylyltransferase 2 (Cds2)
5. CDP-DG(20:4(5Z,8Z,11Z,14Z)/16:1(9Z)) + Glycerol 3-phosphate => PGP(20:4(5Z,8Z,11Z,14Z)/16:1(9Z)) + Cytidine monophosphate; enzyme: CDP-diacylglycerol--glycerol-3-phosphate 3-phosphatidyltransferase, mitochondrial (Pgs1)

Proteins
Glycerol-3-phosphate dehydrogenase [NAD(+)], cytoplasmic (Gpd1, P13707); Glycerol-3-phosphate dehydrogenase [NAD(+)], cytoplasmic (Gpd1, Q5DTS5); 1-Acyl-sn-glycerol-3-phosphate acyltransferase epsilon (Agpat5, Q9D1E8); 1-acyl-sn-glycerol-3-phosphate acyltransferase epsilon (Agpat5, Q8CGN6); Phosphatidate cytidylyltransferase 2 (Cds2, Q99L43); Phosphatidate cytidylyltransferase 2 (Cds2, Q6NSU1); CDP-diacylglycerol--glycerol-3-phosphate 3-phosphatidyltransferase, mitochondrial (Pgs1, Q8BHF7); CDP-diacylglycerol--glycerol-3-phosphate 3-phosphatidyltransferase, mitochondrial (Pgs1, Q8R4R7); Phosphatidylglycerophosphatase and protein-tyrosine phosphatase 1 (Ptpmt1, Q66GT5); Phosphatidylglycerophosphatase and protein-tyrosine phosphatase 1 (Ptpmt1, Q9D622); Glycerol-3-phosphate acyltransferase; Cardiolipin synthase

Genes in the diagram
Gpam, Crls1

Metabolites
Arachidonyl-CoA; CDP-DG(20:4(5Z,8Z,11Z,14Z)/16:1(9Z)); Coenzyme A; Cytidine monophosphate; Cytidine triphosphate; Dihydroxyacetone phosphate; Glycerol 3-phosphate; Hydrogen Ion; LysoPA(20:4(5Z,8Z,11Z,14Z)/0:0); NAD; NADH; PA(20:4(5Z,8Z,11Z,14Z)/16:1(9Z)); Palmitoleyl-CoA; PG(16:0/16:0); PGP(20:4(5Z,8Z,11Z,14Z)/16:1(9Z)); Phosphate; Pyrophosphate; Water

References
PMID 3027100, PMID 3755721, PMID 3015943, PMID 1721057, PMID 16682971, PMID 16141072